One subsystem of model_updatedBiggDatabase (BioSystemsUM/bit-analysis), a genome-scale metabolic model of an organism or community that the file does not name: 464 reactions and 24 genes (part 2 of 3).
The model file names no subsystems; reactions are grouped by the subsystem or pathway that their identifiers have in BiGG, VMH, KEGG or MetaCyc, so a group may be only a fragment of its pathway.

165. hdca h⇌hdca c
   hdca h Hexadecanoate (n-C16:0) [chloroplast] <=> hdca c Hexadecanoate (n-C16:0) [cytosol]

166. hdca e⇌hdca c
   hdca e Hexadecanoate (n-C16:0) [extracellular space] <=> hdca c Hexadecanoate (n-C16:0) [cytosol]

167. atp c+h2o c+Lcyst p→adp c+h c+pi c+Lcyst c
   Lcyst p L-Cysteate [periplasm] + atp c ATP C10H12N5O13P3 [cytosol] + h2o c H2O H2O [cytosol] => pi c Phosphate [cytosol] + adp c ADP C10H12N5O10P2 [cytosol] + h c H+ [cytosol] + Lcyst c L-Cysteate [cytosol]

168. ocdcea_e⇌
   ocdcea e Octadecenoate (n-C18:1) [extracellular space] => ocdcea_e_Octadecenoate (n-C18:1)_C18H33O2 [outside] Closed in the default model.

169. elar_e⇌
   elar e Anode (reduced) [extracellular space] => elar_e_Anode (reduced)_X [outside]

170. ch4s e⇌ch4s c
   ch4s e Methanethiol CH4S [extracellular space] <=> ch4s c Methanethiol CH4S [cytosol]

171. dag pf 18 2 18 1 c⇌dag pf 18 2 18 1 g
   dag pf 18 2 18 1 c Diacylglycerol(plasmodium,C18:2,C18:1) [cytosol] <=> dag pf 18 2 18 1 g Diacylglycerol(plasmodium,C18:2,C18:1) [golgi apparatus]

172. atp c+h2o c+mn2 p→adp c+h c+mn2 c+pi c, EC 3.6.3.35
   mn2 p Manganese [periplasm] + atp c ATP C10H12N5O13P3 [cytosol] + h2o c H2O H2O [cytosol] => pi c Phosphate [cytosol] + adp c ADP C10H12N5O10P2 [cytosol] + h c H+ [cytosol] + mn2 c Manganese [cytosol]

173. atp c+h2o c+tungs p→adp c+h c+pi c+tungs c, EC 3.6.3.55
   tungs p Tungstate [periplasm] + atp c ATP C10H12N5O13P3 [cytosol] + h2o c H2O H2O [cytosol] => pi c Phosphate [cytosol] + adp c ADP C10H12N5O10P2 [cytosol] + h c H+ [cytosol] + tungs c Tungstate [cytosol]

174. atp c+h2o c→adp c+pi c+h e, EC 3.6.3.50, 3.6.3.51, 3.6.3.53, 3.6.3.54, 3.6.3.52, 3.6.1.15, 3.6.3.9, 3.6.3.8, 3.6.3.6, 3.6.3.7, 3.6.3.1, 3.6.3.5, 3.6.3.3, 3.6.3.4, 3.6.3.2, 3.6.3.10, 3.6.3.11, 3.6.3.12, 3.6.3.14, 3.6.3.15, 3.6.3.16, 3.6.3.17, 3.6.3.18, 3.6.3.19, 3.6.4.8, 3.6.4.7, 3.6.4.6, 3.6.4.5, 3.6.4.9, 3.6.3.20, 3.6.4.4, 3.6.3.21, 3.6.4.3, 3.6.3.22, 3.6.4.2, 3.6.4.1, 3.6.3.23, 3.6.3.24, 3.6.3.25, 3.6.3.26, 3.6.3.27, 3.6.3.28, 3.6.3.29, 3.6.3.31, 3.6.3.30, 3.6.3.32, 3.6.3.34, 3.6.3.33, 3.6.3.35, 3.6.3.36, 3.6.3.37, 3.6.3.38, 3.6.3.39, 3.6.1.8, 3.6.1.3, 3.6.3.40, 3.6.3.41, 3.6.4.10, 3.6.3.42, 3.6.3.43, 3.6.4.11, 3.6.1.5, 3.6.3.44, 3.6.4.12, 3.6.4.13, 3.6.3.46, 3.6.3.47, 3.6.3.48, 3.6.3.49
   atp c ATP C10H12N5O13P3 [cytosol] + h2o c H2O H2O [cytosol] => pi c Phosphate [cytosol] + adp c ADP C10H12N5O10P2 [cytosol] + h e H+ [extracellular space]

175. o2 c⇌o2 m
   o2 c O2 O2 [cytosol] <=> o2 m O2 O2 [mitochondria]

176. atp c+h2o c+alaala p→adp c+alaala c+h c+pi c
   alaala p D-Alanyl-D-alanine [periplasm] + atp c ATP C10H12N5O13P3 [cytosol] + h2o c H2O H2O [cytosol] => pi c Phosphate [cytosol] + adp c ADP C10H12N5O10P2 [cytosol] + h c H+ [cytosol] + alaala c D-Alanyl-D-alanine [cytosol]

177. nadh c→nadh h
   nadh c Nicotinamide adenine dinucleotide - reduced [cytosol] => nadh h Nicotinamide adenine dinucleotide - reduced [chloroplast]

178. fe3_e⇌
   fe3 e Iron (Fe3+) [extracellular space] <=> fe3_e_Iron (Fe3+)_Fe [outside]

179. atp c+h2o c+pg140 c→adp c+h c+pi c+pg140 p
   atp c ATP C10H12N5O13P3 [cytosol] + h2o c H2O H2O [cytosol] + pg140 c Phosphatidylglycerol (ditetradecanoyl, n-C14:0) [cytosol] => pi c Phosphate [cytosol] + adp c ADP C10H12N5O10P2 [cytosol] + h c H+ [cytosol] + pg140 p Phosphatidylglycerol (ditetradecanoyl, n-C14:0) [periplasm]
   Genes: WP_014621430 or WP_014608084 or WP_011225561 or WP_014621923 or WP_014621922 or WP_014621319 or WP_011681019

180. atp c+h2o c+pgp161 c→adp c+h c+pi c+pgp161 p
   pgp161 c Phosphatidylglycerophosphate (dihexadec-9-enoyl, n-C16:1) [cytosol] + atp c ATP C10H12N5O13P3 [cytosol] + h2o c H2O H2O [cytosol] => pi c Phosphate [cytosol] + adp c ADP C10H12N5O10P2 [cytosol] + h c H+ [cytosol] + pgp161 p Phosphatidylglycerophosphate (dihexadec-9-enoyl, n-C16:1) [periplasm]
   Genes: WP_014621430 or WP_014608084 or WP_011225561 or WP_014621923 or WP_014621922 or WP_014621319 or WP_011681019

181. ppa e→ppa c
   ppa e Propionate (n-C3:0) [extracellular space] => ppa c Propionate (n-C3:0) [cytosol]

182. atp c+h2o c+ps181 c→adp c+h c+pi c+ps181 p
   ps181 c Phosphatidylserine (dioctadec-11-enoyl, n-C18:1) [cytosol] + atp c ATP C10H12N5O13P3 [cytosol] + h2o c H2O H2O [cytosol] => pi c Phosphate [cytosol] + adp c ADP C10H12N5O10P2 [cytosol] + h c H+ [cytosol] + ps181 p Phosphatidylserine (dioctadec-11-enoyl, n-C18:1) [periplasm]
   Genes: WP_014621430 or WP_014608084 or WP_011225561 or WP_014621923 or WP_014621922 or WP_014621319 or WP_011681019

183. atp c+h2o c+ps180 c→adp c+h c+pi c+ps180 p
   atp c ATP C10H12N5O13P3 [cytosol] + h2o c H2O H2O [cytosol] + ps180 c Phosphatidylserine (dioctadecanoyl, n-C18:0) [cytosol] => pi c Phosphate [cytosol] + adp c ADP C10H12N5O10P2 [cytosol] + ps180 p Phosphatidylserine (dioctadecanoyl, n-C18:0) [periplasm] + h c H+ [cytosol]
   Genes: WP_014621430 or WP_014608084 or WP_011225561 or WP_014621923 or WP_014621922 or WP_014621319 or WP_011681019

184. k c+nh4 p→nh4 c+k p
   nh4 p Ammonium [periplasm] + k c Potassium [cytosol] => k p Potassium [periplasm] + nh4 c Ammonium [cytosol]
   Genes: WP_014621245

185. nh4 e⇌nh4 c
   nh4 e Ammonium [extracellular space] <=> nh4 c Ammonium [cytosol]
   Genes: WP_002951781 or WP_014621245

186. nh4 c⇌nh4 m
   nh4 c Ammonium [cytosol] <=> nh4 m Ammonium [mitochondria]

187. nadp c⇌nadp h
   nadp c Nicotinamide adenine dinucleotide phosphate [cytosol] <=> nadp h Nicotinamide adenine dinucleotide phosphate [chloroplast]

188. atp c+h2o c+so4 p→adp c+h c+pi c+so4 c, EC 3.6.3.25
   so4 p Sulfate [periplasm] + atp c ATP C10H12N5O13P3 [cytosol] + h2o c H2O H2O [cytosol] => pi c Phosphate [cytosol] + adp c ADP C10H12N5O10P2 [cytosol] + h c H+ [cytosol] + so4 c Sulfate [cytosol]

189. mqn4 c⇌mqn4 m
   mqn4 c Menaquinone4 [cytosol] <=> mqn4 m Menaquinone4 [mitochondria]

190. glyc3p_e⇌
   glyc3p e Glycerol 3-phosphate [extracellular space] => glyc3p_e_Glycerol 3-phosphate_C3H7O6P [outside]

191. acald e⇌acald c
   acald e Acetaldehyde [extracellular space] <=> acald c Acetaldehyde [cytosol]

192. lipb_e⇌
   lipb e KDO(2)-lipid (B) [extracellular space] => lipb_e_KDO(2)-lipid (B)_C96H170N2O37P2 [outside]

193. arachd_e⇌
   arachd e Arachidonic acid [extracellular space] <=> arachd_e_Arachidonic acid_C20H31O2 [outside]

194. xolest 16 0 c→xolest 16 0 e
   xolest 16 0 c (chole)sterol ester [cytosol] => xolest 16 0 e (chole)sterol ester [extracellular space]

195. dag pf 18 1 20 4 c⇌dag pf 18 1 20 4 g
   dag pf 18 1 20 4 c Diacylglycerol(plasmodium,C18:1,C20:4) [cytosol] <=> dag pf 18 1 20 4 g Diacylglycerol(plasmodium,C18:1,C20:4) [golgi apparatus]

196. thm e⇌thm c
   thm e Thiamin [extracellular space] <=> thm c Thiamin [cytosol]

197. atp c+h2o c+lipa c→adp c+h c+pi c+lipa p
   lipa c KDO(2)-lipid (A) [cytosol] + atp c ATP C10H12N5O13P3 [cytosol] + h2o c H2O H2O [cytosol] => pi c Phosphate [cytosol] + adp c ADP C10H12N5O10P2 [cytosol] + h c H+ [cytosol] + lipa p KDO(2)-lipid (A) [periplasm]
   Genes: WP_014621430 or WP_014608084 or WP_011225561 or WP_014621923 or WP_014621922 or WP_014621319 or WP_011681019

198. atp c+h2o c+lipa p→adp c+h c+pi c+lipa e
   lipa p KDO(2)-lipid (A) [periplasm] + atp c ATP C10H12N5O13P3 [cytosol] + h2o c H2O H2O [cytosol] => pi c Phosphate [cytosol] + lipa e KDO(2)-lipid (A) [extracellular space] + adp c ADP C10H12N5O10P2 [cytosol] + h c H+ [cytosol]

199. lipa_e⇌
   lipa e KDO(2)-lipid (A) [extracellular space] => lipa_e_KDO(2)-lipid (A)_C110H196N2O39P2 [outside]

200. atp c+h2o c+leu L p→adp c+h c+leu L c+pi c
   atp c ATP C10H12N5O13P3 [cytosol] + h2o c H2O H2O [cytosol] + leu L p L-Leucine [periplasm] => pi c Phosphate [cytosol] + adp c ADP C10H12N5O10P2 [cytosol] + h c H+ [cytosol] + leu L c L-Leucine [cytosol]

201. dag pf 18 0 20 4 c⇌dag pf 18 0 20 4 g
   dag pf 18 0 20 4 c Diacylglycerol(plasmodium,C18:0,C20:4) [cytosol] <=> dag pf 18 0 20 4 g Diacylglycerol(plasmodium,C18:0,C20:4) [golgi apparatus]

202. dag pf 18 2 16 0 c⇌dag pf 18 2 16 0 g
   dag pf 18 2 16 0 c Diacylglycerol(plasmodium,C18:2,C16:0) [cytosol] <=> dag pf 18 2 16 0 g Diacylglycerol(plasmodium,C18:2,C16:0) [golgi apparatus]

203. octdp c⇌octdp m
   octdp c All-trans-Octaprenyl diphosphate [cytosol] <=> octdp m All-trans-Octaprenyl diphosphate [mitochondria]

204. dag pf 18 1 16 0 c⇌dag pf 18 1 16 0 g
   dag pf 18 1 16 0 c Diacylglycerol(plasmodium,C18:1,C16:0) [cytosol] <=> dag pf 18 1 16 0 g Diacylglycerol(plasmodium,C18:1,C16:0) [golgi apparatus]

205. ppa_e⇌
   ppa e Propionate (n-C3:0) [extracellular space] => ppa_e_Propionate (n-C3:0)_C3H5O2 [outside]

206. cpppg3 c⇌cpppg3 h
   cpppg3 c Coproporphyrinogen III [cytosol] <=> cpppg3 h Coproporphyrinogen III [chloroplast]

207. pea c⇌pea e
   pea c Phenylethyl alcohol [cytosol] <=> pea e Phenylethyl alcohol [extracellular space]

208. pea_e⇌
   pea e Phenylethyl alcohol [extracellular space] => pea_e_Phenylethyl alcohol_C8H10O [outside]

209. pe pf 16 0 18 2 r⇌pe pf 16 0 18 2 c
   pe pf 16 0 18 2 r Phosphatidyl ethanolamine(plasmodium,C16:0,C18:2) [endoplasmic reticulum] <=> pe pf 16 0 18 2 c Phosphatidyl ethanolamine(plasmodium,C16:0,C18:2) [cytosol]

210. acgam c⇌acgam e
   acgam c N-Acetyl-D-glucosamine [cytosol] <=> acgam e N-Acetyl-D-glucosamine [extracellular space]

211. pep c+acgam e→acgam6p c+pyr c
   acgam e N-Acetyl-D-glucosamine [extracellular space] + pep c Phosphoenolpyruvate [cytosol] => pyr c Pyruvate [cytosol] + acgam6p c N-Acetyl-D-glucosamine 6-phosphate [cytosol]

212. crm pf 18 1 18 0 g⇌crm pf 18 1 18 0 c
   crm pf 18 1 18 0 g N-(octadecanoyl)-sphing-4-enine [golgi apparatus] <=> crm pf 18 1 18 0 c N-(octadecanoyl)-sphing-4-enine [cytosol]

213. etoh p⇌etoh c
   etoh p Ethanol [periplasm] <=> etoh c Ethanol [cytosol]

214. etoh e⇌etoh c
   etoh e Ethanol [extracellular space] <=> etoh c Ethanol [cytosol]

215. ac e⇌ac c
   ac e Acetate [extracellular space] <=> ac c Acetate [cytosol]

216. 3mbal c⇌3mbal e
   3mbal c 3 methylbutanal [cytosol] <=> 3mbal e 3 methylbutanal [extracellular space]

217. 3mbal_e⇌
   3mbal e 3 methylbutanal [extracellular space] => 3mbal_e_3 methylbutanal_C5H10O [outside]

218. atp c+h2o c+mg2 p→adp c+h c+mg2 c+pi c, EC 3.6.3.2
   mg2 p Magnesium [periplasm] + atp c ATP C10H12N5O13P3 [cytosol] + h2o c H2O H2O [cytosol] => mg2 c Magnesium [cytosol] + pi c Phosphate [cytosol] + adp c ADP C10H12N5O10P2 [cytosol] + h c H+ [cytosol]
   Genes: WP_014621662 or WP_014621434

219. no3 m⇌no3 c
   no3 m Nitrate [mitochondria] <=> no3 c Nitrate [cytosol]

220. dol12manp c→dol12manp r
   dol12manp c Dolichylphosphate(12subunits)D-mannose [cytosol] => dol12manp r Dolichylphosphate(12subunits)D-mannose [endoplasmic reticulum]

221. dag pf 18 2 18 0 c⇌dag pf 18 2 18 0 g
   dag pf 18 2 18 0 c Diacylglycerol(plasmodium,C18:2,C18:0) [cytosol] <=> dag pf 18 2 18 0 g Diacylglycerol(plasmodium,C18:2,C18:0) [golgi apparatus]

222. atp c+h2o c+chol e→adp c+chol c+h c+pi c
   atp c ATP C10H12N5O13P3 [cytosol] + h2o c H2O H2O [cytosol] + chol e Choline C5H14NO [extracellular space] => pi c Phosphate [cytosol] + adp c ADP C10H12N5O10P2 [cytosol] + h c H+ [cytosol] + chol c Choline C5H14NO [cytosol]

223. pchol pf 16 0 18 0 c⇌pchol pf 16 0 18 0 g
   pchol pf 16 0 18 0 c Phosphatidyl choline(plasmodium,C16:0,C18:0) [cytosol] <=> pchol pf 16 0 18 0 g Phosphatidyl choline(plasmodium,C16:0,C18:0) [golgi apparatus]

224. atp c+h2o c+pg180 c→adp c+h c+pi c+pg180 p
   pg180 c Phosphatidylglycerol (dioctadecanoyl, n-C18:0) [cytosol] + atp c ATP C10H12N5O13P3 [cytosol] + h2o c H2O H2O [cytosol] => pi c Phosphate [cytosol] + adp c ADP C10H12N5O10P2 [cytosol] + h c H+ [cytosol] + pg180 p Phosphatidylglycerol (dioctadecanoyl, n-C18:0) [periplasm]
   Genes: WP_014621430 or WP_014608084 or WP_011225561 or WP_014621923 or WP_014621922 or WP_014621319 or WP_011681019

225. atp c+h2o c+pg160 c→adp c+h c+pi c+pg160 p
   atp c ATP C10H12N5O13P3 [cytosol] + h2o c H2O H2O [cytosol] + pg160 c Phosphatidylglycerol (dihexadecanoyl, n-C16:0) [cytosol] => pi c Phosphate [cytosol] + adp c ADP C10H12N5O10P2 [cytosol] + h c H+ [cytosol] + pg160 p Phosphatidylglycerol (dihexadecanoyl, n-C16:0) [periplasm]
   Genes: WP_014621430 or WP_014608084 or WP_011225561 or WP_014621923 or WP_014621922 or WP_014621319 or WP_011681019

226. glyb_e⇌
   glyb e Glycine betaine [extracellular space] => glyb_e_Glycine betaine_C5H11NO2 [outside]

227. atp c+h2o c+pg161 c→adp c+h c+pi c+pg161 p
   pg161 c Phosphatidylglycerol (dihexadec-9-enoyl, n-C16:1) [cytosol] + atp c ATP C10H12N5O13P3 [cytosol] + h2o c H2O H2O [cytosol] => pi c Phosphate [cytosol] + adp c ADP C10H12N5O10P2 [cytosol] + pg161 p Phosphatidylglycerol (dihexadec-9-enoyl, n-C16:1) [periplasm] + h c H+ [cytosol]
   Genes: WP_014621430 or WP_014608084 or WP_011225561 or WP_014621923 or WP_014621922 or WP_014621319 or WP_011681019

228. nadph h⇌nadph c
   nadph h Nicotinamide adenine dinucleotide phosphate - reduced [chloroplast] <=> nadph c Nicotinamide adenine dinucleotide phosphate - reduced [cytosol]

229. dpcoa h⇌dpcoa c
   dpcoa h Dephospho-CoA [chloroplast] <=> dpcoa c Dephospho-CoA [cytosol]

230. 2mbald c⇌2mbald e
   2mbald c 2 methylbutyraldehyde C5H10O [cytosol] <=> 2mbald e 2 methylbutyraldehyde C5H10O [extracellular space]

231. 2mbald_e⇌
   2mbald e 2 methylbutyraldehyde C5H10O [extracellular space] => 2mbald_e_2 methylbutyraldehyde C5H10O_C5H10O [outside]

232. atp c+h2o c+ps161 c→adp c+h c+pi c+ps161 p
   ps161 c Phosphatidylserine (dihexadec-9-enoyl, n-C16:1) [cytosol] + atp c ATP C10H12N5O13P3 [cytosol] + h2o c H2O H2O [cytosol] => pi c Phosphate [cytosol] + adp c ADP C10H12N5O10P2 [cytosol] + h c H+ [cytosol] + ps161 p Phosphatidylserine (dihexadec-9-enoyl, n-C16:1) [periplasm]
   Genes: WP_014621430 or WP_014608084 or WP_011225561 or WP_014621923 or WP_014621922 or WP_014621319 or WP_011681019

233. sucr_e⇌
   sucr e Sucrose C12H22O11 [extracellular space] => sucr_e_Sucrose C12H22O11_C12H22O11 [outside]

234. atp c+h2o c+ps141 c→adp c+h c+pi c+ps141 p
   ps141 c Phosphatidylserine (ditetradec-7-enoyl, n-C14:1) [cytosol] + atp c ATP C10H12N5O13P3 [cytosol] + h2o c H2O H2O [cytosol] => pi c Phosphate [cytosol] + ps141 p Phosphatidylserine (ditetradec-7-enoyl, n-C14:1) [periplasm] + adp c ADP C10H12N5O10P2 [cytosol] + h c H+ [cytosol]
   Genes: WP_014621430 or WP_014608084 or WP_011225561 or WP_014621923 or WP_014621922 or WP_014621319 or WP_011681019

235. atp c+h2o c+pe161 c→adp c+h c+pi c+pe161 p
   pe161 c Phosphatidylethanolamine (dihexadec-9enoyl, n-C16:1) [cytosol] + atp c ATP C10H12N5O13P3 [cytosol] + h2o c H2O H2O [cytosol] => pi c Phosphate [cytosol] + adp c ADP C10H12N5O10P2 [cytosol] + h c H+ [cytosol] + pe161 p Phosphatidylethanolamine (dihexadec-9enoyl, n-C16:1) [periplasm]
   Genes: WP_014621430 or WP_014608084 or WP_011225561 or WP_014621923 or WP_014621922 or WP_014621319 or WP_011681019

236. atp c+h2o c+4pyrdx c→adp c+h c+pi c+4pyrdx e
   4pyrdx c 4-Pyridoxate [cytosol] + atp c ATP C10H12N5O13P3 [cytosol] + h2o c H2O H2O [cytosol] => pi c Phosphate [cytosol] + adp c ADP C10H12N5O10P2 [cytosol] + h c H+ [cytosol] + 4pyrdx e 4-Pyridoxate [extracellular space]

237. atp c+h2o c+pe141 c→adp c+h c+pi c+pe141 p
   pe141 c Phosphatidylethanolamine (ditetradec-7-enoyl, n-C14:1) [cytosol] + atp c ATP C10H12N5O13P3 [cytosol] + h2o c H2O H2O [cytosol] => pi c Phosphate [cytosol] + pe141 p Phosphatidylethanolamine (ditetradec-7-enoyl, n-C14:1) [periplasm] + adp c ADP C10H12N5O10P2 [cytosol] + h c H+ [cytosol]
   Genes: WP_014621430 or WP_014608084 or WP_011225561 or WP_014621923 or WP_014621922 or WP_014621319 or WP_011681019

238. pchol pf 18 1 18 1 c⇌pchol pf 18 1 18 1 g
   pchol pf 18 1 18 1 c Phosphatidyl choline(plasmodium,C18:1,C18:1) [cytosol] <=> pchol pf 18 1 18 1 g Phosphatidyl choline(plasmodium,C18:1,C18:1) [golgi apparatus]

239. h2o e⇌h2o c
   h2o e H2O H2O [extracellular space] <=> h2o c H2O H2O [cytosol]
   Genes: WP_002951781

240. atp c+h2o c+zn2 e→adp c+h c+pi c+zn2 c, EC 3.6.3.5
   zn2 e Zinc [extracellular space] + atp c ATP C10H12N5O13P3 [cytosol] + h2o c H2O H2O [cytosol] => pi c Phosphate [cytosol] + adp c ADP C10H12N5O10P2 [cytosol] + h c H+ [cytosol] + zn2 c Zinc [cytosol]

241. Hb e→Hb l
   Hb e Hemoglobin [extracellular space] => Hb l Hemoglobin [lysosome]

242. pppg9 c⇌pppg9 m
   pppg9 c Protoporphyrinogen IX [cytosol] <=> pppg9 m Protoporphyrinogen IX [mitochondria]

243. kdo2lipid4b_e⇌
   kdo2lipid4b e KDO(2)-lipid IV(B) [extracellular space] => kdo2lipid4b_e_KDO(2)-lipid IV(B)_C70H122N2O35P2 [outside]

244. atp c+h2o c+pa120 c→adp c+h c+pi c+pa120 p
   pa120 c 1,2-didodecanoyl-sn-glycerol 3-phosphate [cytosol] + atp c ATP C10H12N5O13P3 [cytosol] + h2o c H2O H2O [cytosol] => pi c Phosphate [cytosol] + adp c ADP C10H12N5O10P2 [cytosol] + h c H+ [cytosol] + pa120 p 1,2-didodecanoyl-sn-glycerol 3-phosphate [periplasm]
   Genes: WP_014621430 or WP_014608084 or WP_011225561 or WP_014621923 or WP_014621922 or WP_014621319 or WP_011681019

245. orn e⇌orn c
   orn e Ornithine [extracellular space] <=> orn c Ornithine [cytosol]

246. dag pf 20 4 18 1 c⇌dag pf 20 4 18 1 g
   dag pf 20 4 18 1 c Diacylglycerol(plasmodium,C20:4,C18:1) [cytosol] <=> dag pf 20 4 18 1 g Diacylglycerol(plasmodium,C20:4,C18:1) [golgi apparatus]

247. pep c+mnl e→mnl1p c+pyr c
   mnl e D-Mannitol [extracellular space] + pep c Phosphoenolpyruvate [cytosol] => mnl1p c D-Mannitol 1-phosphate [cytosol] + pyr c Pyruvate [cytosol]

248. pep c+fru e→f1p c+pyr c
   fru e D-Fructose [extracellular space] + pep c Phosphoenolpyruvate [cytosol] => f1p c D-Fructose 1-phosphate [cytosol] + pyr c Pyruvate [cytosol]
   Genes: WP_014607982 or WP_014621162

249. u4_e⇌
   u4 e Uranium(IV) [extracellular space] => u4 e Uranium(IV) U [outside]

250. pchol pf 16 0 18 1 c⇌pchol pf 16 0 18 1 g
   pchol pf 16 0 18 1 c Phosphatidyl choline(plasmodium,C16:0,C18:1) [cytosol] <=> pchol pf 16 0 18 1 g Phosphatidyl choline(plasmodium,C16:0,C18:1) [golgi apparatus]

251. atp c+h2o c+taur p→adp c+h c+pi c+taur c, EC 3.6.3.36
   taur p Taurine C2H7NO3S [periplasm] + atp c ATP C10H12N5O13P3 [cytosol] + h2o c H2O H2O [cytosol] => pi c Phosphate [cytosol] + adp c ADP C10H12N5O10P2 [cytosol] + h c H+ [cytosol] + taur c Taurine C2H7NO3S [cytosol]

252. hco3 c⇌hco3 h
   hco3 c Bicarbonate [cytosol] <=> hco3 h Bicarbonate [chloroplast]

253. ncam e⇌ncam c
   ncam e Nicotinamide [extracellular space] <=> ncam c Nicotinamide [cytosol]

254. atp c+h2o c+fe3 e→adp c+fe3 c+h c+pi c, EC 3.6.3.30
   fe3 e Iron (Fe3+) [extracellular space] + atp c ATP C10H12N5O13P3 [cytosol] + h2o c H2O H2O [cytosol] => pi c Phosphate [cytosol] + adp c ADP C10H12N5O10P2 [cytosol] + h c H+ [cytosol] + fe3 c Iron (Fe3+) [cytosol]

255. atp c⇌atp h
   atp c ATP C10H12N5O13P3 [cytosol] <=> atp h ATP C10H12N5O13P3 [chloroplast]

256. pep c+acgala e→pyr c+acgal6p c
   acgala e N Acetyl D galactosamine [extracellular space] + pep c Phosphoenolpyruvate [cytosol] => acgal6p c N Acetyl D galactosamine 6 phosphate C8H16NO9P [cytosol] + pyr c Pyruvate [cytosol]

257. ttdca_e⇌
   ttdca e Tetradecanoate (n-C14:0) [extracellular space] => ttdca_e_Tetradecanoate (n-C14:0)_C14H27O2 [outside]

258. atp c+h2o c+hghhlipa c→adp c+h c+pi c+hghhlipa p
   hghhlipa c Heptosyl-glucosyl-heptosyl-heptosyl-kdo2-lipidA [cytosol] + atp c ATP C10H12N5O13P3 [cytosol] + h2o c H2O H2O [cytosol] => pi c Phosphate [cytosol] + adp c ADP C10H12N5O10P2 [cytosol] + h c H+ [cytosol] + hghhlipa p Heptosyl-glucosyl-heptosyl-heptosyl-kdo2-lipidA [periplasm]
   Genes: WP_014621430 or WP_014608084 or WP_011225561 or WP_014621923 or WP_014621922 or WP_014621319 or WP_011681019

259. h2o2 c⇌h2o2 l
   h2o2 c Hydrogen peroxide [cytosol] <=> h2o2 l Hydrogen peroxide [lysosome]

260. atp c+h2o c+ni2 p→adp c+h c+ni2 c+pi c, EC 3.6.3.24
   ni2 p Nickel [periplasm] + atp c ATP C10H12N5O13P3 [cytosol] + h2o c H2O H2O [cytosol] => pi c Phosphate [cytosol] + adp c ADP C10H12N5O10P2 [cytosol] + h c H+ [cytosol] + ni2 c Nickel [cytosol]

261. atp c+h2o c+butso3 p→adp c+butso3 c+h c+pi c
   butso3 p Butanesulfonate [periplasm] + atp c ATP C10H12N5O13P3 [cytosol] + h2o c H2O H2O [cytosol] => pi c Phosphate [cytosol] + adp c ADP C10H12N5O10P2 [cytosol] + h c H+ [cytosol] + butso3 c Butanesulfonate [cytosol]

262. dag pf 16 0 18 2 r⇌dag pf 16 0 18 2 c
   dag pf 16 0 18 2 r Diacylglycerol(plasmodium,C16:0,C18:2) [endoplasmic reticulum] <=> dag pf 16 0 18 2 c Diacylglycerol(plasmodium,C16:0,C18:2) [cytosol]

263. dag pf 16 0 18 2 c⇌dag pf 16 0 18 2 g
   dag pf 16 0 18 2 c Diacylglycerol(plasmodium,C16:0,C18:2) [cytosol] <=> dag pf 16 0 18 2 g Diacylglycerol(plasmodium,C16:0,C18:2) [golgi apparatus]

264. ctp c⇌ctp h
   ctp c CTP C9H12N3O14P3 [cytosol] <=> ctp h CTP C9H12N3O14P3 [chloroplast]

265. atp c+h2o c+so3 p→adp c+h c+pi c+so3 c
   so3 p Sulfite [periplasm] + atp c ATP C10H12N5O13P3 [cytosol] + h2o c H2O H2O [cytosol] => pi c Phosphate [cytosol] + adp c ADP C10H12N5O10P2 [cytosol] + h c H+ [cytosol] + so3 c Sulfite [cytosol]

266. atp c+h2o c+sulfac p→adp c+h c+pi c+sulfac c
   sulfac p Sulfoacetate [periplasm] + atp c ATP C10H12N5O13P3 [cytosol] + h2o c H2O H2O [cytosol] => pi c Phosphate [cytosol] + adp c ADP C10H12N5O10P2 [cytosol] + sulfac c Sulfoacetate [cytosol] + h c H+ [cytosol]

267. dag pf 16 0 18 1 r⇌dag pf 16 0 18 1 c
   dag pf 16 0 18 1 r Diacylglycerol(plasmodium,C16:0,C18:1) [endoplasmic reticulum] <=> dag pf 16 0 18 1 c Diacylglycerol(plasmodium,C16:0,C18:1) [cytosol]

268. dag pf 16 0 18 1 c⇌dag pf 16 0 18 1 g
   dag pf 16 0 18 1 c Diacylglycerol(plasmodium,C16:0,C18:1) [cytosol] <=> dag pf 16 0 18 1 g Diacylglycerol(plasmodium,C16:0,C18:1) [golgi apparatus]

269. atp c+h2o c+pg141 c→adp c+h c+pi c+pg141 p
   pg141 c Phosphatidylglycerol (ditetradec-7-enoyl, n-C14:1) [cytosol] + atp c ATP C10H12N5O13P3 [cytosol] + h2o c H2O H2O [cytosol] => pi c Phosphate [cytosol] + adp c ADP C10H12N5O10P2 [cytosol] + h c H+ [cytosol] + pg141 p Phosphatidylglycerol (ditetradec-7-enoyl, n-C14:1) [periplasm]
   Genes: WP_014621430 or WP_014608084 or WP_011225561 or WP_014621923 or WP_014621922 or WP_014621319 or WP_011681019

270. nmn_e⇌
   nmn e NMN C11H14N2O8P [extracellular space] => nmn_e_NMN C11H14N2O8P_C11H14N2O8P [outside]

271. ipdp h⇌ipdp c
   ipdp h Isopentenyl diphosphate [chloroplast] <=> ipdp c Isopentenyl diphosphate [cytosol]

272. co2 c⇌co2 h
   co2 c CO2 CO2 [cytosol] <=> co2 h CO2 CO2 [chloroplast]

273. 3httdca_e⇌
   3httdca e 3-hydroxy tetradecanoate (n-C14:0) [extracellular space] => 3httdca_e_3-hydroxy tetradecanoate (n-C14:0)_C14H27O3 [outside]

274. atp c+h2o c+pgp160 c→adp c+h c+pi c+pgp160 p
   pgp160 c Phosphatidylglycerophosphate (dihexadecanoyl, n-C16:0) [cytosol] + atp c ATP C10H12N5O13P3 [cytosol] + h2o c H2O H2O [cytosol] => pi c Phosphate [cytosol] + adp c ADP C10H12N5O10P2 [cytosol] + h c H+ [cytosol] + pgp160 p Phosphatidylglycerophosphate (dihexadecanoyl, n-C16:0) [periplasm]
   Genes: WP_014621430 or WP_014608084 or WP_011225561 or WP_014621923 or WP_014621922 or WP_014621319 or WP_011681019

275. ahcys h⇌ahcys c
   ahcys h S-Adenosyl-L-homocysteine [chloroplast] <=> ahcys c S-Adenosyl-L-homocysteine [cytosol]

276. ahcys c⇌ahcys m
   ahcys c S-Adenosyl-L-homocysteine [cytosol] <=> ahcys m S-Adenosyl-L-homocysteine [mitochondria]

277. ahcys c⇌ahcys g
   ahcys c S-Adenosyl-L-homocysteine [cytosol] <=> ahcys g S-Adenosyl-L-homocysteine [golgi apparatus]

278. dxyl5p c⇌dxyl5p h
   dxyl5p c 1-deoxy-D-xylulose 5-phosphate [cytosol] <=> dxyl5p h 1-deoxy-D-xylulose 5-phosphate [chloroplast]

279. pchol pf 16 0 16 0 c⇌pchol pf 16 0 16 0 g
   pchol pf 16 0 16 0 c Phosphatidyl choline(plasmodium,C16:0,C16:0) [cytosol] <=> pchol pf 16 0 16 0 g Phosphatidyl choline(plasmodium,C16:0,C16:0) [golgi apparatus]

280. hdca_e⇌
   hdca e Hexadecanoate (n-C16:0) [extracellular space] => hdca_e_Hexadecanoate (n-C16:0)_C16H31O2 [outside] Closed in the default model.

281. atp c+h2o c+pgp180 c→adp c+h c+pi c+pgp180 p
   pgp180 c Phosphatidylglycerophosphate (dioctadecanoyl, n-C18:0) [cytosol] + atp c ATP C10H12N5O13P3 [cytosol] + h2o c H2O H2O [cytosol] => pi c Phosphate [cytosol] + adp c ADP C10H12N5O10P2 [cytosol] + h c H+ [cytosol] + pgp180 p Phosphatidylglycerophosphate (dioctadecanoyl, n-C18:0) [periplasm]
   Genes: WP_014621430 or WP_014608084 or WP_011225561 or WP_014621923 or WP_014621922 or WP_014621319 or WP_011681019

282. crm pf 18 1 24 0 g⇌crm pf 18 1 24 0 c
   crm pf 18 1 24 0 g N-(tetracosanoyl)-sphing-4-enine [golgi apparatus] <=> crm pf 18 1 24 0 c N-(tetracosanoyl)-sphing-4-enine [cytosol]

283. v4_e⇌
   v4 e Vanadium(IV) [extracellular space] => v4 e Vanadium(IV) V [outside]

284. atp c+ca2 c+h2o c→adp c+h c+pi c+ca2 p, EC 3.6.3.8
   ca2 c Calcium [cytosol] + atp c ATP C10H12N5O13P3 [cytosol] + h2o c H2O H2O [cytosol] => pi c Phosphate [cytosol] + adp c ADP C10H12N5O10P2 [cytosol] + h c H+ [cytosol] + ca2 p Calcium [periplasm]

285. 10fthf c⇌10fthf h
   10fthf c 10-Formyltetrahydrofolate [cytosol] <=> 10fthf h 10-Formyltetrahydrofolate [chloroplast]

286. o2_e⇌
   o2 e O2 O2 [extracellular space] <=> o2_e_O2 O2_O2 [outside]

287. atp c+h2o c+gln L e→adp c+gln L c+h c+pi c, EC 3.6.3.21
   gln L e L-Glutamine [extracellular space] + atp c ATP C10H12N5O13P3 [cytosol] + h2o c H2O H2O [cytosol] => pi c Phosphate [cytosol] + adp c ADP C10H12N5O10P2 [cytosol] + h c H+ [cytosol] + gln L c L-Glutamine [cytosol]

288. atp c+h2o c+pi e→adp c+h c+2.0pi c, EC 3.6.3.27
   pi e Phosphate [extracellular space] + atp c ATP C10H12N5O13P3 [cytosol] + h2o c H2O H2O [cytosol] => 2 pi c Phosphate [cytosol] + adp c ADP C10H12N5O10P2 [cytosol] + h c H+ [cytosol]

289. but_e⇌
   but e Butyrate (n-C4:0) [extracellular space] => but_e_Butyrate (n-C4:0)_C4H7O2 [outside]

290. amp_e⇌
   amp e AMP C10H12N5O7P [extracellular space] => amp_e_AMP C10H12N5O7P_C10H12N5O7P [outside]

291. dag pf 20 4 16 0 c⇌dag pf 20 4 16 0 g
   dag pf 20 4 16 0 c Diacylglycerol(plasmodium,C20:4,C16:0) [cytosol] <=> dag pf 20 4 16 0 g Diacylglycerol(plasmodium,C20:4,C16:0) [golgi apparatus]

292. dolp11 c⇌dolp11 r
   dolp11 c Dolichol(11subunits)phosphate [cytosol] <=> dolp11 r Dolichol(11subunits)phosphate [endoplasmic reticulum]

293. co2 c⇌co2 m
   co2 c CO2 CO2 [cytosol] <=> co2 m CO2 CO2 [mitochondria]

294. pe pf 18 1 18 1 r⇌pe pf 18 1 18 1 c
   pe pf 18 1 18 1 r Phosphatidyl ethanolamine(plasmodium,C18:1,C18:1) [endoplasmic reticulum] <=> pe pf 18 1 18 1 c Phosphatidyl ethanolamine(plasmodium,C18:1,C18:1) [cytosol]

295. gthox_e⇌
   gthox e Oxidized glutathione [extracellular space] => gthox_e_Oxidized glutathione_C20H30N6O12S2 [outside] Closed in the default model.

296. atp c+h2o c+val L p→adp c+h c+pi c+val L c
   val L p L-Valine [periplasm] + atp c ATP C10H12N5O13P3 [cytosol] + h2o c H2O H2O [cytosol] => pi c Phosphate [cytosol] + adp c ADP C10H12N5O10P2 [cytosol] + h c H+ [cytosol] + val L c L-Valine [cytosol]

297. pglyc pf 16 0 18 1 c⇌pglyc pf 16 0 18 1 m
   pglyc pf 16 0 18 1 c Phosphatidyl glycerol(plasmodium) [cytosol] <=> pglyc pf 16 0 18 1 m Phosphatidyl glycerol(plasmodium) [mitochondria]

298. dag pf 18 0 18 0 c⇌dag pf 18 0 18 0 g
   dag pf 18 0 18 0 c Diacylglycerol(plasmodium,C18:0,C18:0) [cytosol] <=> dag pf 18 0 18 0 g Diacylglycerol(plasmodium,C18:0,C18:0) [golgi apparatus]

299. pep c+cellb e→pyr c+6pgg c
   cellb e Cellobiose [extracellular space] + pep c Phosphoenolpyruvate [cytosol] => 6pgg c 6-Phospho-beta-D-glucosyl-(1,4)-D-glucose [cytosol] + pyr c Pyruvate [cytosol]

300. pheme m⇌pheme c
   pheme m Protoheme C34H30FeN4O4 [mitochondria] <=> pheme c Protoheme C34H30FeN4O4 [cytosol]

301. fadh2 c⇌fadh2 m
   fadh2 c Flavin adenine dinucleotide reduced [cytosol] <=> fadh2 m Flavin adenine dinucleotide reduced [mitochondria]

302. actn R e⇌actn R c
   actn R e R Acetoin C4H8O2 [extracellular space] <=> actn R c R Acetoin C4H8O2 [cytosol]

303. atp c+h2o c+cobalt2 p→adp c+cobalt2 c+h c+pi c
   cobalt2 p Co2+ [periplasm] + atp c ATP C10H12N5O13P3 [cytosol] + h2o c H2O H2O [cytosol] => pi c Phosphate [cytosol] + adp c ADP C10H12N5O10P2 [cytosol] + h c H+ [cytosol] + cobalt2 c Co2+ [cytosol]

304. atp c+h2o c+pa180 c→adp c+h c+pi c+pa180 p
   atp c ATP C10H12N5O13P3 [cytosol] + h2o c H2O H2O [cytosol] + pa180 c 1,2-dioctadecanoyl-sn-glycerol 3-phosphate [cytosol] => pi c Phosphate [cytosol] + adp c ADP C10H12N5O10P2 [cytosol] + h c H+ [cytosol] + pa180 p 1,2-dioctadecanoyl-sn-glycerol 3-phosphate [periplasm]
   Genes: WP_014621430 or WP_014608084 or WP_011225561 or WP_014621923 or WP_014621922 or WP_014621319 or WP_011681019

305. atp c+h2o c+pa181 c→adp c+h c+pi c+pa181 p
   pa181 c 1,2-dioctadec-11-enoyl-sn-glycerol 3-phosphate [cytosol] + atp c ATP C10H12N5O13P3 [cytosol] + h2o c H2O H2O [cytosol] => pi c Phosphate [cytosol] + adp c ADP C10H12N5O10P2 [cytosol] + h c H+ [cytosol] + pa181 p 1,2-dioctadec-11-enoyl-sn-glycerol 3-phosphate [periplasm]
   Genes: WP_014621430 or WP_014608084 or WP_011225561 or WP_014621923 or WP_014621922 or WP_014621319 or WP_011681019

306. ttdca h⇌ttdca c
   ttdca h Tetradecanoate (n-C14:0) [chloroplast] <=> ttdca c Tetradecanoate (n-C14:0) [cytosol]

307. ttdca e⇌ttdca c
   ttdca e Tetradecanoate (n-C14:0) [extracellular space] <=> ttdca c Tetradecanoate (n-C14:0) [cytosol]

308. gthrd c⇌gthrd m
   gthrd c Reduced glutathione [cytosol] <=> gthrd m Reduced glutathione [mitochondria]

309. sbt D e⇌sbt D c
   sbt D e D-Sorbitol [extracellular space] <=> sbt D c D-Sorbitol [cytosol]

310. udcpp p→udcpp c
   udcpp p Undecaprenyl phosphate [periplasm] => udcpp c Undecaprenyl phosphate [cytosol]

311. pchol pf 16 0 20 4 c⇌pchol pf 16 0 20 4 g
   pchol pf 16 0 20 4 c Phosphatidyl choline(plasmodium,C16:0,C20:4) [cytosol] <=> pchol pf 16 0 20 4 g Phosphatidyl choline(plasmodium,C16:0,C20:4) [golgi apparatus]

312. atp c+h2o c+thm e→adp c+h c+pi c+thm c
   atp c ATP C10H12N5O13P3 [cytosol] + h2o c H2O H2O [cytosol] + thm e Thiamin [extracellular space] => pi c Phosphate [cytosol] + adp c ADP C10H12N5O10P2 [cytosol] + h c H+ [cytosol] + thm c Thiamin [cytosol]

313. fad c⇌fad m
   fad c Flavin adenine dinucleotide oxidized [cytosol] <=> fad m Flavin adenine dinucleotide oxidized [mitochondria]

Subsystem: Transport